Cardiolipin Biosynthesis CL(20:4(5Z,8Z,11Z,14Z)/14:0/18:4(6Z,9Z,12Z,15Z)/16:0) (SMP0672431)

Organism: Rattus norvegicus
Category: Metabolite Pathway / Metabolic
Propagated by homology from SMP0229244

Summary
Cardiolipin (CL) is an important component of the inner mitochondrial membrane where it constitutes about 20% of the total lipid composition. It is essential for the optimal function of numerous enzymes that are involved in mitochondrial energy metabolism (Wikipedia). Cardiolipin biosynthesis occurs mainly in the mitochondria, but there also exists an alternative synthesis route for CDP-diacylglycerol that takes place in the endoplasmic reticulum. This second route may supplement this pathway. All membrane-localized enzymes are coloured dark green in the image. First, dihydroxyacetone phosphate (or glycerone phosphate) from glycolysis is used by the cytosolic enzyme glycerol-3-phosphate dehydrogenase [NAD(+)] to synthesize sn-glycerol 3-phosphate. Second, the mitochondrial outer membrane enzyme glycerol-3-phosphate acyltransferase esterifies an acyl-group to the sn-1 position of sn-glycerol 3-phosphate to form 1-acyl-sn-glycerol 3-phosphate (lysophosphatidic acid or LPA). Third, the enzyme 1-acyl-sn-glycerol-3-phosphate acyltransferase converts LPA into phosphatidic acid (PA or 1,2-diacyl-sn-glycerol 3-phosphate) by esterifying an acyl-group to the sn-2 position of the glycerol backbone. PA is then transferred to the inner mitochondrial membrane to continue cardiolipin synthesis. Fourth, magnesium-dependent phosphatidate cytidylyltransferase catalyzes the conversion of PA into CDP-diacylglycerol. Fifth, CDP-diacylglycerol--glycerol-3-phosphate 3-phosphatidyltransferase synthesizes phosphatidylglycerophosphate (PGP). Sixth, phosphatidylglycerophosphatase and protein-tyrosine phosphatase dephosphorylates PGP to form phosphatidylglycerol (PG). Last, cardiolipin synthase catalyzes the synthesis of cardiolipin by transferring a phosphatidyl group from a second CDP-diacylglycerol to PG. It requires a divalent metal cation cofactor.

References
PMID 15057822, PMID 22673903, PMID 15489334, PMID 15632090